PWY-8443 in an organism or community that the file does not name
Subsystem of YL27 (AGStecher/OMM12-Resource), a genome-scale metabolic model of an organism or community that the file does not name. It holds 3 reactions and 2 genes.

- L-Serine -> Pyruvate + NH3 in the cytosol. L-serine ammonia-lyase (EC 4.3.1.17, 4.2.1.13), encoded by QQR09977_1.
- L-Alanine <-> D-Alanine in the cytosol. alanine racemase (EC 5.1.1.10, 5.1.1.1), encoded by QQR09172_1.
- L-Threonine -> NH3 + 2-Oxobutyrate in the cytosol. L-threonine ammonia-lyase (2-oxobutanoate-forming) (EC 4.3.1.19, 4.2.1.16), encoded by QQR09977_1.

Genes: QQR09977_1, QQR09172_1